1055532.3 (emmamglass/PATHGENN): Vitamin B6 metabolism
Organism: Helicobacter pylori Aklavik86
4 reactions and 4 genes.
The model file names no subsystems; reactions are grouped by the subsystem or pathway that their identifiers have in BiGG, VMH, KEGG or MetaCyc, so a group may be only a fragment of its pathway.
The model names genes by KEGG entries, such as hpy:HP1583. These are probably homologs, not this organism's own genes.

reaction | equation | compartment | EC | gene rule | PMID
NAD-dependent threonine 4-phosphate dehydrogenase | 4-(Phosphonooxy)-threonine + NAD <=> 2-Amino-3-oxo-4-phosphonooxybutyrate + NADH + H+ | cytosol | 1.1.1.262 | hpy:HP1583 or rhj:HZY79_12550 | -
rxn05116 | H+ + 2-Amino-3-oxo-4-phosphonooxybutyrate => 3-Amino-2-oxopropyl phosphate + CO2 | cytosol | - | hpy:HP1583 or rhj:HZY79_12550 | -
pyridoxine 5'-phosphate synthase | 1-deoxy-D-xylulose5-phosphate + 3-Amino-2-oxopropyl phosphate => Pyridoxine phosphate + 2 H2O + Phosphate + H+ | cytosol | 2.6.99.2 | hpyk:HPAKL86_00145 | -
O-Phospho-4-hydroxy-L-threonine phospho-lyase (adding water) | H2O + 4-(Phosphonooxy)-threonine => 4-Hydroxy-L-threonine + Phosphate | cytosol | 4.2.3.1 | hpyk:HPAKL86_01740 | -

Genes: hpy:HP1583, rhj:HZY79_12550, hpyk:HPAKL86_01740, hpyk:HPAKL86_00145